Thiamine metabolism - Enterobacter sp. SGAir0187
KEGG pathway lni00730
Organism: Enterobacter sp. SGAir0187 (Prokaryotes > Bacteria > Enterobacteria > Enterobacter)
Derived from the reference map by orthology, which does not show that the pathway is active here.
Class: Metabolism > Metabolism of cofactors and vitamins

[Thiamine biosynthesis, prokaryotes, AIR (+ DXP/tyrosine) => TMP/TPP (module M00127, complete in this genome)]
(1) Sulfur-carrier protein => Adenylyl-[sulfur-carrier protein]. Sulfur-carrier protein + ATP <=> Adenylyl-[sulfur-carrier protein] + Diphosphate (R07459, EC 2.7.7.73). Catalysed by sulfur carrier protein ThiS adenylyltransferase: CWR52_11430.
(2) Adenylyl-[sulfur-carrier protein] => Thiocarboxy-[sulfur-carrier protein]. [Enzyme]-S-sulfanylcysteine + Adenylyl-[sulfur-carrier protein] + Reduced acceptor <=> AMP + Thiocarboxy-[sulfur-carrier protein] + [Enzyme]-cysteine + Acceptor (R07461, EC 2.8.1.4). Catalysed by tRNA uracil 4-sulfurtransferase: thiI (CWR52_07320).
(3) New starting compound: L-Tyrosine => Iminoglycine. L-Tyrosine + S-Adenosyl-L-methionine + Reduced acceptor <=> Iminoglycine + 4-Cresol + 5'-Deoxyadenosine + L-Methionine + Acceptor (R10246, EC 4.1.99.19). Catalysed by 2-iminoacetate synthase: thiH (CWR52_11445).
(4) 1-Deoxy-D-xylulose 5-phosphate + Iminoglycine + Thiocarboxy-[sulfur-carrier protein] => 2-[(2R,5Z)-2-Carboxy-4-methylthiazol-5(2H)-ylidene]ethyl phosphate. 1-Deoxy-D-xylulose 5-phosphate + Iminoglycine + Thiocarboxy-[sulfur-carrier protein] <=> 2-[(2R,5Z)-2-Carboxy-4-methylthiazol-5(2H)-ylidene]ethyl phosphate + Sulfur-carrier protein + 2 H2O (R10247, EC 2.8.1.10). Catalysed by thiazole synthase: CWR52_11440.
(5) 2-[(2R,5Z)-2-Carboxy-4-methylthiazol-5(2H)-ylidene]ethyl phosphate => 2-(2-Carboxy-4-methylthiazol-5-yl)ethyl phosphate. Reaction R09977. No gene is listed for this step.
(6) New starting compound: Aminoimidazole ribotide => 4-Amino-2-methyl-5-(phosphooxymethyl)pyrimidine. Aminoimidazole ribotide + S-Adenosyl-L-methionine <=> 4-Amino-2-methyl-5-(phosphooxymethyl)pyrimidine + 5'-Deoxyadenosine + L-Methionine + Formate + CO (R03472, EC 4.1.99.17). Catalysed by phosphomethylpyrimidine synthase: thiC (CWR52_11420).
(7) 4-Amino-2-methyl-5-(phosphooxymethyl)pyrimidine => 4-Amino-5-hydroxymethyl-2-methylpyrimidine diphosphate. ATP + 4-Amino-2-methyl-5-(phosphooxymethyl)pyrimidine <=> ADP + 4-Amino-5-hydroxymethyl-2-methylpyrimidine diphosphate (R04509, EC 2.7.4.7). Catalysed by hydroxymethylpyrimidine/phosphomethylpyrimidine kinase: thiD (CWR52_20230).
(8) 4-Amino-5-hydroxymethyl-2-methylpyrimidine diphosphate + 2-(2-Carboxy-4-methylthiazol-5-yl)ethyl phosphate => Thiamin monophosphate. 4-Amino-5-hydroxymethyl-2-methylpyrimidine diphosphate + 2-(2-Carboxy-4-methylthiazol-5-yl)ethyl phosphate <=> Thiamin monophosphate + Diphosphate + CO2 (R10712, EC 2.5.1.3). Catalysed by thiamine-phosphate pyrophosphorylase: CWR52_11425.
(9) Thiamin monophosphate => Thiamin diphosphate. ATP + Thiamin monophosphate <=> ADP + Thiamin diphosphate (R00617, EC 2.7.4.16). Catalysed by thiamine-monophosphate kinase: CWR52_07345.

[Thiamine salvage pathway, HMP/HET => TMP (module M00899, complete in this genome)]
(1) 5-(2-Hydroxyethyl)-4-methylthiazole => 4-Methyl-5-(2-phosphooxyethyl)thiazole. ATP + 5-(2-Hydroxyethyl)-4-methylthiazole <=> ADP + 4-Methyl-5-(2-phosphooxyethyl)thiazole (R04448, EC 2.7.1.50). Catalysed by hydroxyethylthiazole kinase: CWR52_20225.
(2) New starting compound: 4-Amino-5-hydroxymethyl-2-methylpyrimidine => 4-Amino-2-methyl-5-(phosphooxymethyl)pyrimidine. ATP + 4-Amino-5-hydroxymethyl-2-methylpyrimidine <=> ADP + 4-Amino-2-methyl-5-(phosphooxymethyl)pyrimidine (R03471, EC 2.7.1.49). Catalysed by hydroxymethylpyrimidine/phosphomethylpyrimidine kinase: thiD.
(3) 4-Amino-2-methyl-5-(phosphooxymethyl)pyrimidine => 4-Amino-5-hydroxymethyl-2-methylpyrimidine diphosphate. Reaction R04509 (thiD), as in step 7 of module M00127.
(4) 4-Amino-5-hydroxymethyl-2-methylpyrimidine diphosphate + 4-Methyl-5-(2-phosphooxyethyl)thiazole => Thiamin monophosphate. 4-Amino-5-hydroxymethyl-2-methylpyrimidine diphosphate + 4-Methyl-5-(2-phosphooxyethyl)thiazole <=> Diphosphate + Thiamin monophosphate (R03223, EC 2.5.1.3). Catalysed by thiamine-phosphate pyrophosphorylase: CWR52_11425.

[Further reactions]
- Thiamin monophosphate => Thiamine. Thiamin monophosphate + H2O <=> Thiamine + Orthophosphate (R02135, EC 3.1.3.1, 3.1.3.100). Catalysed by alkaline phosphatase: CWR52_07525; ribosome biogenesis GTPase / thiamine phosphate phosphatase: rsgA (CWR52_10470).
- Thiamin diphosphate => Thiamin monophosphate. Thiamin diphosphate + H2O <=> Thiamin monophosphate + Orthophosphate (R00615, EC 3.6.1.-). Catalysed by ribosome biogenesis GTPase / thiamine phosphate phosphatase: rsgA.
- Thiamin diphosphate => Thiamin triphosphate. Thiamin diphosphate + ADP <=> Thiamin triphosphate + AMP (R11319, EC 2.7.4.3). Catalysed by adenylate kinase: CWR52_06985.
- Thiamine => Thiamin monophosphate. ATP + Thiamine <=> ADP + Thiamin monophosphate (R02134, EC 2.7.1.89). Catalysed by thiamine kinase: CWR52_03595.
- D-Glyceraldehyde 3-phosphate + Pyruvate => 1-Deoxy-D-xylulose 5-phosphate. Pyruvate + D-Glyceraldehyde 3-phosphate <=> 1-Deoxy-D-xylulose 5-phosphate + CO2 (R05636, EC 2.2.1.7). Catalysed by 1-deoxy-D-xylulose-5-phosphate synthase: CWR52_07335.
- [Enzyme]-cysteine + L-Cysteine => [Enzyme]-S-sulfanylcysteine. [Enzyme]-cysteine + L-Cysteine <=> [Enzyme]-S-sulfanylcysteine + L-Alanine (R07460, EC 2.8.1.7). Catalysed by cysteine desulfurase: CWR52_18360.

[Modules complete in this genome]
- Thiamine biosynthesis, prokaryotes, AIR (+ DXP/tyrosine) => TMP/TPP (M00127)
- Thiamine salvage pathway, HMP/HET => TMP (M00899)
